Valine, leucine, and isoleucine metabolism in an organism or community that the file does not name
Subsystem of SRR9222242.asm1 (Gibbons-Lab/2021_microbiome_course_data), a genome-scale metabolic model of an organism or community that the file does not name. It holds 20 reactions and 16 genes.
The model file names no subsystems; reactions are grouped by the subsystem or pathway that their identifiers have in BiGG, VMH, KEGG or MetaCyc, so a group may be only a fragment of its pathway.

- (S)-3-Hydroxyisobutyryl-CoA + H2O => 3-Hydroxy-2-methylpropanoate + CoA + H+ in the cytosol. 3-hydroxyisobutyryl-CoA hydrolase (EC 3.1.2.4), no gene assigned.
- H+ + 2 Pyruvate => (S)-2-Acetolactate + CO2 in the cytosol. Acetolactate synthase (EC 2.2.1.6), encoded by k141_107_125 or k141_79_15 or k141_9_2 or k141_9_3 or (k141_107_125 and k141_9_2) or (k141_9_2 and k141_9_3).
- (R)-2,3-Dihydroxy-3-methylbutanoate + NADP+ <=> (S)-2-Acetolactate + H+ + NADPH in the cytosol. Ketol-acid reductoisomerase (2,3-dihydroxy-3-methylbutanoate) (EC 1.1.1.383, 1.1.1.86), encoded by k141_9_1.
- 2 Isobutyryl-CoA + O2 => 2 2-Methylprop-2-enoyl-CoA + 2 H2O in the cytosol. Acyl CoA dehydrogenase  isobutyryl CoA (EC 1.3.99.2), no gene assigned.
- (R)-2,3-Dihydroxy-3-methylbutanoate => 3-Methyl-2-oxobutanoate + H2O in the cytosol. Dihydroxy-acid dehydratase (2,3-dihydroxy-3-methylbutanoate) (EC 4.2.1.9), encoded by k141_11_10 or k141_9_4.
- 3-Methyl-2-oxobutanoate + Acetyl-CoA + H2O => 3-Carboxy-3-hydroxy-4-methylpentanoate + CoA + H+ in the cytosol. 2-isopropylmalate synthase (EC 2.3.3.13), encoded by k141_69_29.
- 2-Isopropylmaleate + H2O <=> 3-Carboxy-3-hydroxy-4-methylpentanoate in the cytosol. 2-isopropylmalate hydratase (EC 4.2.1.33), encoded by k141_69_25 or k141_69_26 or (k141_69_25 and k141_69_26).
- 2-Oxoglutarate + L-Valine <=> 3-Methyl-2-oxobutanoate + L-Glutamate in the cytosol. Valine transaminase (EC 2.6.1.42, 2.6.1.6), encoded by k141_20_35.
- 2-Oxoglutarate + L-Isoleucine <=> (S)-3-Methyl-2-oxopentanoate + L-Glutamate in the cytosol. Isoleucine transaminase (EC 2.6.1.42), encoded by k141_20_35.
- 2-Oxoglutarate + L-Leucine <=> 4-Methyl-2-oxopentanoate + L-Glutamate in the cytosol. Leucine transaminase (EC 2.6.1.42, 2.6.1.6, 2.6.1.67), encoded by k141_20_35.
- 2 methylbutyraldehyde + NADH <=> H+ + Isobutanol + NAD+ in the cytosol. IBHH, encoded by k141_36_3.
- 3-Carboxy-2-hydroxy-4-methylpentanoate + NAD+ => 3-Carboxy-4-methyl-2-oxopentanoate + H+ + NADH in the cytosol. 3-isopropylmalate dehydrogenase (EC 1.1.1.85), encoded by k141_113_27 or k141_69_28.
- 3-Carboxy-4-methyl-2-oxopentanoate + H+ => 4-Methyl-2-oxopentanoate + CO2 in the cytosol. 2-Oxo-4-methyl-3-carboxypentanoate decarboxylation (EC 1.1.1.85), encoded by k141_113_27 or k141_20_35 or k141_69_28 (can also be spontaneous).
- 3-Carboxy-2-hydroxy-4-methylpentanoate <=> 2-Isopropylmaleate + H2O in the cytosol. 3-isopropylmalate dehydratase (EC 4.2.1.33), encoded by k141_69_25 or k141_69_26 or (k141_69_25 and k141_69_26).
- 2-Methyl-3-oxopropanoate + CoA + NAD+ => CO2 + NADH + Propanoyl-CoA in the cytosol. Methylmalonate semialdehyde dehydrogenase (EC 1.2.1.27), encoded by k141_113_24.
- L-Threonine => 2-Oxobutanoate + Ammonium in the cytosol. L-threonine deaminase (EC 4.3.1.19), encoded by k141_79_15 or k141_97_19 or k141_9_2 or k141_9_3.
- 2-Oxobutanoate + H+ + Pyruvate => (S)-2-Aceto-2-hydroxybutanoate + CO2 in the cytosol. 2-aceto-2-hydroxybutanoate synthase (EC 2.2.1.6), encoded by k141_107_125 or k141_9_2 or k141_9_3 or (k141_107_125 and k141_9_2) or (k141_9_2 and k141_9_3).
- (S)-2-Aceto-2-hydroxybutanoate + H+ + NADPH <=> (R)-2,3-Dihydroxy-3-methylpentanoate + NADP+ in the cytosol. Ketol-acid reductoisomerase (2-Acetolactate) (EC 1.1.1.86), encoded by k141_9_1.
- (R)-2,3-Dihydroxy-3-methylpentanoate => (S)-3-Methyl-2-oxopentanoate + H2O in the cytosol. Dihydroxy-acid dehydratase (2,3-dihydroxy-3-methylpentanoate) (EC 4.2.1.9), encoded by k141_11_10 or k141_9_4.
- 2-Oxobutanoate + Hydroxy ethyl Thiamin diphosphate => (S)-2-Aceto-2-hydroxybutanoate + Thiamine diphosphate in the cytosol. Isoleucine biosynthesi step i, encoded by k141_9_3 or (k141_9_2 and k141_9_3).